Galactose metabolism in Helicobacter pylori 83
Subsystem of Path2Models BMID000000142628, a genome-scale metabolic model of Helicobacter pylori 83. It holds 5 reactions and 4 genes.
The model assigns no subsystems; reactions are grouped by the KEGG pathway of their KEGG reaction, so a group may be only a fragment of its pathway. Arrows are two-way because the pipeline did not curate directions.

reaction | equation | compartment | EC | gene rule | PMID
alpha-D-Glucose 1-phosphate 1,6-phosphomutase | alpha-D-glucose 6-phosphate(2-) <-> alpha-D-glucose 1-phosphate(2-) | intracellular | 5.4.2.10, 5.4.2.2, 5.4.2.5, 5.4.2.6, 5.4.2.8 | HMPREF0462_1291 | -
UTP:alpha-D-glucose-1-phosphate uridylyltransferase | H(+) + diphosphate(3-) + UDP-D-glucose(2-) <-> H(+) + UTP (3-) + alpha-D-glucose 1-phosphate(2-) | intracellular | 2.7.7.9 | HMPREF0462_0705 | -
ATP:alpha-D-glucose 6-phosphotransferase | H(+) + alpha-D-glucose 6-phosphate(2-) + ADP <-> ATP + alpha-D-glucose | intracellular | 2.7.1.1, 2.7.1.2 | HMPREF0462_1115 | -
alpha-D-Glucose 6-phosphate phosphohydrolase | H2O + alpha-D-glucose 6-phosphate(2-) <-> phosphate + alpha-D-glucose | intracellular | 3.1.3.9 | HMPREF0462_1115 | -
UDP-glucose 4-epimerase | UDP-D-glucose(2-) <-> UDP-alpha-D-galactose | intracellular | 5.1.3.2 | HMPREF0462_1107 | -